One subsystem of JX_bin_15_pep (JianfengLiu1/Biohydrogen_GEMs_iMeta), a genome-scale metabolic model of an organism or community that the file does not name: 4 reactions and 2 genes.
The model file names no subsystems; reactions are grouped by the subsystem or pathway that their identifiers have in BiGG, VMH, KEGG or MetaCyc, so a group may be only a fragment of its pathway.

1. Hydroxymethylpyrimidine kinase (CTP)
   4-Amino-5-hydroxymethyl-2-methylpyrimidine + CTP -> 4-Amino-2-methyl-5-phosphomethylpyrimidine + CDP + H+  (cytosol)
   Genes: JX_bin_15_GM000145

2. Hydroxymethylpyrimidine kinase (UTP)
   4-Amino-5-hydroxymethyl-2-methylpyrimidine + UTP -> 4-Amino-2-methyl-5-phosphomethylpyrimidine + H+ + UDP  (cytosol)
   Genes: JX_bin_15_GM000145

3. Hydroxymethylpyrimidine kinase (GTP)
   4-Amino-5-hydroxymethyl-2-methylpyrimidine + GTP -> 4-Amino-2-methyl-5-phosphomethylpyrimidine + GDP + H+  (cytosol)
   Genes: JX_bin_15_GM000145

4. Phosphopantothenate-cysteine ligase, EC 6.3.2.5
   D-4'-Phosphopantothenate + CTP + L-Cysteine -> N-((R)-4-Phosphopantothenoyl)-L-cysteine + CDP + H+ + Phosphate  (cytosol)
   Genes: JX_bin_15_GM000589

Genes: JX_bin_15_GM000145, JX_bin_15_GM000589

Subsystem: Vitamins and Cofactor Biosynthesis